Pathway: Flagellar assembly - Afipia carboxidovorans OM5 (Mississippi)
KEGG pathway oca02040
Organism: Afipia carboxidovorans OM5 (Mississippi) (Prokaryotes > Bacteria > Alphaproteobacteria > Afipia)
Genes are placed on KEGG's reference pathway by orthology. The organism may not use every step.
Class: Cellular Processes > Cell motility

Genes
- fliE (OCAR_5397): flagellar hook-basal body complex protein (FliE) [K02408]
- fliF (OCAR_5212): flagellar M-ring protein FliF [K02409]
- fliG (OCAR_5213): flagellar motor switch protein FliG [K02410]
- OCAR_5214: flagellar export protein [K02411]
- fliI (OCAR_7110): flagellar protein export ATPase FliI [K02412; EC 7.4.2.8]
- fliJ (OCAR_7109): flagellar export protein FliJ [K02413]
- OCAR_5208: flagellar hook-length control protein [K02414]
- fliL (OCAR_5388): flagellar basal body-associated protein FliL [K02415]
- fliM (OCAR_5389): flagellar motor switch protein FliM [K02416]
- OCAR_5215: flagellar motor switch phosphatase FliY [K02417]
- OCAR_5742: surface presentation of antigens [K02417]
- OCAR_5394: conserved hypothetical protein [K02418]
- fliP (OCAR_5393): flagellar biosynthetic protein FliP [K02419]
- fliQ (OCAR_5398): flagellar biosynthetic protein FliQ [K02420]
- fliR (OCAR_5399): flagellar biosynthetic protein FliR [K02421]
- flhA (OCAR_7105): flagellar biosynthesis protein FlhA [K02400]
- flhB (OCAR_5400): flagellar biosynthetic protein FlhB [K02401]
- OCAR_5385: flageller protein FlgA [K02386]
- OCAR_5395: flagellar basal body rod protein [K02387]
- flgC (OCAR_5396): flagellar basal-body rod protein FlgC [K02388]
- OCAR_5209: flagellar hook capping protein [K02389]
- OCAR_5369: flagellar basal body FlaE domain protein [K02390]
- OCAR_7719: flagellar basal body rod protein [K02391]
- OCAR_5387: flagellar basal body rod protein [K02391]
- flgG (OCAR_5386): flagellar basal-body rod protein FlgG [K02392]
- flgH (OCAR_5384): flagellar L-ring protein FlgH [K02393]
- flgI (OCAR_5380): flagellar P-ring protein FlgI [K02394]
- OCAR_5379: conserved hypothetical protein [K02395]
- flgK (OCAR_5370): flagellar hook-associated protein FlgK [K02396]
- OCAR_5371: conserved hypothetical protein [K02397]
- OCAR_5373: conserved hypothetical protein [K02406]
- OCAR_6509: chemotaxis protein PomA [K02556]
- OCAR_7318: flagellar motor protein [K02557]
- OCAR_6508: OmpA/MotB [K02557]
- rpoD (OCAR_5141): RNA polymerase sigma factor RpoD [K03086]
- OCAR_4149: RNA polymerase sigma factor RpoD [K03086]
- rpoN (OCAR_4459): RNA polymerase sigma-54 factor [K03092]
- OCAR_5216: transcriptional regulatory protein FlbD [K10943]

Related pathways
- Bacterial chemotaxis; Bacterial secretion system
